HepG2 (SysBioChalmers/EnzymeConstrained_humanModels): Transport, lysosome to cytosol
Organism: an organism or community that the file does not name
59 reactions.

1. HMR_9738
   (10Z)-heptadecenoic acid [lysosome] → (10Z)-heptadecenoic acid [cytosol]

2. HMR_9739
   (11Z,14Z)-eicosadienoic acid [lysosome] → (11Z,14Z)-eicosadienoic acid [cytosol]

3. HMR_9740
   (11Z,14Z,17Z)-eicosatrienoic acid [lysosome] → (11Z,14Z,17Z)-eicosatrienoic acid [cytosol]

4. HMR_9741
   (13Z)-eicosenoic acid [lysosome] → (13Z)-eicosenoic acid [cytosol]

5. HMR_9742
   (13Z)-octadecenoic acid [lysosome] → (13Z)-octadecenoic acid [cytosol]

6. HMR_9743
   (13Z,16Z)-docosadienoic acid [lysosome] → (13Z,16Z)-docosadienoic acid [cytosol]

7. HMR_9744
   (4Z,7Z,10Z,13Z,16Z)-DPA [lysosome] → (4Z,7Z,10Z,13Z,16Z)-DPA [cytosol]

8. HMR_9745
   (6Z,9Z)-octadecadienoic acid [lysosome] → (6Z,9Z)-octadecadienoic acid [cytosol]

9. HMR_9746
   (6Z,9Z,12Z,15Z,18Z)-TPA [lysosome] → (6Z,9Z,12Z,15Z,18Z)-TPA [cytosol]

10. HMR_9747
   (6Z,9Z,12Z,15Z,18Z,21Z)-THA [lysosome] → (6Z,9Z,12Z,15Z,18Z,21Z)-THA [cytosol]

11. HMR_9748
   (7Z)-octadecenoic acid [lysosome] → (7Z)-octadecenoic acid [cytosol]

12. HMR_9749
   (7Z)-tetradecenoic acid [lysosome] → (7Z)-tetradecenoic acid [cytosol]

13. HMR_9750
   (9E)-tetradecenoic acid [lysosome] → (9E)-tetradecenoic acid [cytosol]

14. HMR_9751
   (9Z,12Z,15Z,18Z)-TTA [lysosome] → (9Z,12Z,15Z,18Z)-TTA [cytosol]

15. HMR_9752
   (9Z,12Z,15Z,18Z,21Z)-TPA [lysosome] → (9Z,12Z,15Z,18Z,21Z)-TPA [cytosol]

16. HMR_9753
   10,13,16,19-docosatetraenoic acid [lysosome] → 10,13,16,19-docosatetraenoic acid [cytosol]

17. HMR_9754
   10,13,16-docosatriynoic acid [lysosome] → 10,13,16-docosatriynoic acid [cytosol]

18. HMR_9755
   12,15,18,21-tetracosatetraenoic acid [lysosome] → 12,15,18,21-tetracosatetraenoic acid [cytosol]

19. HMR_9756
   13,16,19-docosatrienoic acid [lysosome] → 13,16,19-docosatrienoic acid [cytosol]

20. HMR_9757
   7-palmitoleic acid [lysosome] → 7-palmitoleic acid [cytosol]

21. HMR_9758
   8,11-eicosadienoic acid [lysosome] → 8,11-eicosadienoic acid [cytosol]

22. HMR_9759
   9-eicosenoic acid [lysosome] → 9-eicosenoic acid [cytosol]

23. HMR_9760
   9-heptadecylenic acid [lysosome] → 9-heptadecylenic acid [cytosol]

24. HMR_9761
   adrenic acid [lysosome] → adrenic acid [cytosol]

25. HMR_9762
   arachidonate [lysosome] → arachidonate [cytosol]

26. HMR_9763
   behenic acid [lysosome] → behenic acid [cytosol]

27. HMR_9764
   cerotic acid [lysosome] → cerotic acid [cytosol]

28. HMR_9765
   cis-cetoleic acid [lysosome] → cis-cetoleic acid [cytosol]

29. HMR_9766
   cis-erucic acid [lysosome] → cis-erucic acid [cytosol]

30. HMR_9767
   cis-gondoic acid [lysosome] → cis-gondoic acid [cytosol]

31. HMR_9768
   cis-vaccenic acid [lysosome] → cis-vaccenic acid [cytosol]

32. HMR_9769
   DHA [lysosome] → DHA [cytosol]

33. HMR_9770
   dihomo-gamma-linolenate [lysosome] → dihomo-gamma-linolenate [cytosol]

34. HMR_9771
   DPA [lysosome] → DPA [cytosol]

35. HMR_9772
   eicosanoate [lysosome] → eicosanoate [cytosol]

36. HMR_9773
   elaidate [lysosome] → elaidate [cytosol]

37. HMR_9774
   EPA [lysosome] → EPA [cytosol]

38. HMR_9775
   gamma-linolenate [lysosome] → gamma-linolenate [cytosol]

39. HMR_9776
   henicosanoic acid [lysosome] → henicosanoic acid [cytosol]

40. HMR_9777
   lauric acid [lysosome] → lauric acid [cytosol]

41. HMR_9778
   lignocerate [lysosome] → lignocerate [cytosol]

42. HMR_9779
   linoleate [lysosome] → linoleate [cytosol]

43. HMR_9780
   linolenate [lysosome] → linolenate [cytosol]

44. HMR_9781
   margaric acid [lysosome] → margaric acid [cytosol]

45. HMR_9782
   mead acid [lysosome] → mead acid [cytosol]

46. HMR_9783
   myristic acid [lysosome] → myristic acid [cytosol]

47. HMR_9784
   nervonic acid [lysosome] → nervonic acid [cytosol]

48. HMR_9785
   nonadecylic acid [lysosome] → nonadecylic acid [cytosol]

49. HMR_9786
   oleate [lysosome] → oleate [cytosol]

50. HMR_9787
   omega-3-arachidonic acid [lysosome] → omega-3-arachidonic acid [cytosol]

51. HMR_9788
   palmitate [lysosome] → palmitate [cytosol]

52. HMR_9789
   palmitolate [lysosome] → palmitolate [cytosol]

53. HMR_9790
   pentadecylic acid [lysosome] → pentadecylic acid [cytosol]

54. HMR_9791
   physeteric acid [lysosome] → physeteric acid [cytosol]

55. HMR_9792
   stearate [lysosome] → stearate [cytosol]

56. HMR_9793
   stearidonic acid [lysosome] → stearidonic acid [cytosol]

57. HMR_9794
   tricosanoic acid [lysosome] → tricosanoic acid [cytosol]

58. HMR_9795
   tridecylic acid [lysosome] → tridecylic acid [cytosol]

59. HMR_9796
   ximenic acid [lysosome] → ximenic acid [cytosol]